One subsystem of 16bestgem Phaeodactylum tricornutum, a genome-scale metabolic model of Phaeodactylum tricornutum: 5 reactions and 9 genes.

1. 5alpha-cholest-7-en-3beta-ol, NADH:oxygen 5-oxidoreductase
   lathosterol + 2 a ferrocytochrome b5 + dioxygen + 2 H+ → 7-dehydrocholesterol + 2 a ferricytochrome b5 + 2 H2O  (cytosol)
   Genes: (PHATRDRAFT_14208) or (PHATRDRAFT_37371) or (PHATRDRAFT_45494)

2. Cholesterol:NADP+ delta7-oxidoreductase
   7-dehydrocholesterol + NADPH + H+ → cholesterol + NADP+  (cytosol)
   Genes: (PHATRDRAFT_30461) or (PHATRDRAFT_43635)

3. RXN-20436
   31-norcycloartanol → 4α,14α-dimethyl-cholesta-8-enol  (cytosol)
   Genes: PHATRDRAFT_49447

4. RXN-20438
   4α,14α-dimethyl-cholesta-8-enol + 3 dioxygen + 3 a reduced [NADPH-hemoprotein reductase] → 4α-methyl-cholesta-8,14-dienol + formate + 4 H2O + 3 an oxidized [NADPH-hemoprotein reductase] + H+  (cytosol)
   Genes: PHATRDRAFT_31339

5. RXN-20439
   H+ + 4α-methyl-cholesta-8,14-dienol + NADPH → 4α-methyl-5α-cholesta-8-en-3-ol + NADP+  (cytosol)
   Genes: (PHATRDRAFT_48260) or (PHATR_33304)

Genes: PHATRDRAFT_14208, PHATRDRAFT_37371, PHATRDRAFT_45494, PHATRDRAFT_49447, PHATRDRAFT_31339, PHATRDRAFT_48260, PHATR_33304, PHATRDRAFT_30461, PHATRDRAFT_43635

Subsystem: cholesterol biosynthesis (plants, early side-chain reductase)